1750.7 (emmamglass/ProbioticsAndWomensHealth): Transport
Organism: Arachnia propionica
43 reactions.
The model file names no subsystems; reactions are grouped by the subsystem or pathway that their identifiers have in BiGG, VMH, KEGG or MetaCyc, so a group may be only a fragment of its pathway.

1. adenosine transport via diffusion (extracellular to periplasm)
   Adenosine [extracellular] ⇌ Adenosine [cytosol]

2. D-fructose transport via diffusion (extracellular to periplasm)
   D-Fructose [extracellular] ⇌ D-Fructose [cytosol]

3. Chloride/Proton Antiport
   H+ [extracellular] + 2 Cl- [extracellular] ⇌ H+ [cytosol] + 2 Cl- [cytosol]

4. L-Citrulline transport in via proton symport
   Citrulline [extracellular] + H+ [extracellular] ⇌ H+ [cytosol] + Citrulline [cytosol]

5. Abc-Type Manganese Permease Complex, EC 3.6.3.35, 3.A.1.15.-, 7.2.2.c
   Mn2+ [extracellular] + H2O [extracellular] + ATP [cytosol] ⇌ Mn2+ [cytosol] + ADP [cytosol] + Phosphate [cytosol] + H+ [cytosol]

6. magnesium transport in/out via permease (no H+), EC 1.A.35.-.-
   Mg [extracellular] ⇌ Mg [cytosol]

7. Pyridoxine active transporter
   Pyridoxol [extracellular] + H2O [cytosol] + ATP [cytosol] → ADP [cytosol] + Phosphate [cytosol] + H+ [cytosol] + Pyridoxol [cytosol]

8. Trans-Rxnbwi-115362.Ce.Maizeexp.Asn_Asn
   L-Asparagine [extracellular] ⇌ L-Asparagine [cytosol]

9. deoxycytidine transport via diffusion (extracellular to periplasm)
   Deoxycytidine [extracellular] ⇌ Deoxycytidine [cytosol]

10. Cotransport of L-phenylalanine and H+
   2 L-Phenylalanine [extracellular] + 2 H+ [extracellular] ⇌ 2 L-Phenylalanine [cytosol] + 2 H+ [cytosol]

11. calcium efflux  via ABC system, EC 3.6.3.-, 3.6.3.8, 7.2.2.h
   Ca2+ [extracellular] + H2O [extracellular] + ATP [cytosol] ⇌ Ca2+ [cytosol] + ADP [cytosol] + Phosphate [cytosol] + H+ [cytosol]

12. Pantothenate transport via diffusion (extracellular to periplasm)
   PAN [extracellular] ⇌ PAN [cytosol]

13. Tetrathionate Reductase
   Tetrathionate [extracellular] + methymenaquinol 7 [extracellular] ⇌ methylmenaquinone 7 [cytosol] + 2 H2S2O3 [cytosol]

14. Nitrite Reductase, EC 1.7.2.2
   H+ [extracellular] + Nitrite [extracellular] + 3 methymenaquinol 7 [extracellular] ⇌ 2 H2O [cytosol] + NH3 [cytosol] + 3 methylmenaquinone 7 [cytosol]

15. JM_Cre_733
   Oxaloacetate [extracellular] + H+ [extracellular] + Citrate [extracellular] ⇌ Oxaloacetate [cytosol] + H+ [cytosol] + Citrate [cytosol]

16. Riboflavin permease
   Riboflavin [extracellular] ⇌ Riboflavin [cytosol]

17. Light_rxn_2
   3 Phosphate [extracellular] + 3 ADP [cytosol] + 14 H+ [extracellular] ⇌ 3 H2O [cytosol] + 3 ATP [cytosol] + 11 H+ [cytosol]

18. cobalt (Co+2) transport via diffusion (extracellular to periplasm)
   Co2+ [extracellular] ⇌ Co2+ [cytosol]

19. Oxaloacetate Decarboxylase (na pump)
   Oxaloacetate [extracellular] + H+ [extracellular] + 2 Na+ [extracellular] ⇌ CO2 [cytosol] + Pyruvate [cytosol] + 2 Na+ [cytosol]

20. Trans-Rxnbwi-115362.Ce.Maizeexp.Val_Val
   L-Valine [extracellular] ⇌ L-Valine [cytosol]

21. Light_rxn_1
   2 NADPH [cytosol] + O2 [cytosol] + 14 H+ [cytosol] → 2 H2O [extracellular] + 2 NADP [cytosol] + 12 H+ [extracellular]

22. Nonpolar-Amino-Acid-Transporting Atpase, EC 3.6.3.22
   L-Tryptophan [extracellular] + H2O [extracellular] + ATP [cytosol] → ADP [cytosol] + Phosphate [cytosol] + L-Tryptophan [cytosol] + H+ [cytosol]

23. Choline Transport Via Abc System
   Choline [extracellular] + H2O [extracellular] + ATP [cytosol] → ADP [cytosol] + Phosphate [cytosol] + H+ [cytosol] + Choline [cytosol]

24. Nicotinamide Transport
   Nicotinamide [extracellular] ⇌ Nicotinamide [cytosol]

25. Nonpolar-Amino-Acid-Transporting Atpase, EC 3.6.3.22
   L-Proline [extracellular] + H2O [extracellular] + ATP [cytosol] → ADP [cytosol] + Phosphate [cytosol] + H+ [cytosol] + L-Proline [cytosol]

26. Nonpolar-Amino-Acid-Transporting Atpase, EC 3.6.3.22
   L-Valine [extracellular] + H2O [extracellular] + ATP [cytosol] → ADP [cytosol] + Phosphate [cytosol] + H+ [cytosol] + L-Valine [cytosol]

27. Biotin uptake
   H+ [extracellular] + BIOT [extracellular] ⇌ H+ [cytosol] + BIOT [cytosol]

28. Folate Transport Via Proton Simport
   Folate [extracellular] + H+ [extracellular] ⇌ H+ [cytosol] + Folate [cytosol]

29. Cotransport of L-leucine and H+
   2 H+ [extracellular] + 2 L-Leucine [extracellular] ⇌ 2 H+ [cytosol] + 2 L-Leucine [cytosol]

30. ATP phosphohydrolase (polar-amino-acid-importing), EC 3.6.3.21
   H2O [extracellular] + ATP [cytosol] + L-Tyrosine [extracellular] → ADP [cytosol] + Phosphate [cytosol] + H+ [cytosol] + L-Tyrosine [cytosol]

31. Cotransport of L-methionine and H+
   2 L-Methionine [extracellular] + 2 H+ [extracellular] ⇌ 2 L-Methionine [cytosol] + 2 H+ [cytosol]

32. Thiamine transport via diffusion (extracellular to periplasm)
   Thiamin [extracellular] ⇌ Thiamin [cytosol]

33. Trans-Rxnbwi-115637.Ce.Maizeexp.Thr_Thr
   H+ [extracellular] + L-Threonine [extracellular] ⇌ H+ [cytosol] + L-Threonine [cytosol]

34. Trans-Rxnbwi-115637.Ce.Maizeexp.Ile_Ile
   H+ [extracellular] + L-Isoleucine [extracellular] ⇌ H+ [cytosol] + L-Isoleucine [cytosol]

35. Cotransport of L-cysteine and H+
   2 H+ [extracellular] + 2 L-Cysteine [extracellular] ⇌ 2 H+ [cytosol] + 2 L-Cysteine [cytosol]

36. L-Lysine Transport Out Via Proton Antiport Reversible
   L-Lysine [extracellular] + H+ [extracellular] ⇌ L-Lysine [cytosol] + H+ [cytosol]

37. Cotransport of L-serine and H+
   2 L-Serine [extracellular] + 2 H+ [extracellular] ⇌ 2 L-Serine [cytosol] + 2 H+ [cytosol]

38. Cotransport of L-alanine and H+
   2 L-Alanine [extracellular] + 2 H+ [extracellular] ⇌ 2 L-Alanine [cytosol] + 2 H+ [cytosol]

39. Cotransport of L-glycine and H+
   2 Glycine [extracellular] + 2 H+ [extracellular] ⇌ 2 Glycine [cytosol] + 2 H+ [cytosol]

40. D-Glucose Transport Via Pep:Pyr Pts
   D-Glucose [extracellular] + Phosphoenolpyruvate [cytosol] → Pyruvate [cytosol] + D-glucose-6-phosphate [cytosol]

41. aspartate-glutamate peroxisomal shuttle
   L-Glutamate [extracellular] + L-Aspartate [extracellular] ⇌ L-Glutamate [cytosol] + L-Aspartate [cytosol]

42. sodium independent glutamine/arginine exchange
   L-Arginine [extracellular] + L-Glutamine [extracellular] ⇌ L-Arginine [cytosol] + L-Glutamine [cytosol]

43. Cotransport of L-histidine and H+
   2 H+ [extracellular] + 2 L-Histidine [extracellular] ⇌ 2 H+ [cytosol] + 2 L-Histidine [cytosol]